1352.8996 (emmamglass/PATHGENN): Cysteine and methionine metabolism
Organism: Enterococcus faecium
24 reactions and 30 genes.
The model file names no subsystems; reactions are grouped by the subsystem or pathway that their identifiers have in BiGG, VMH, KEGG or MetaCyc, so a group may be only a fragment of its pathway.
Identifiers like efc:EFAU004_02223 are KEGG genes, often of other species, which seem to stand in for this genome's matching genes.

1. L-Cystine L-Cysteine-Lyase (Deaminating) (rxn01735_c), EC 4.4.1.1, 4.4.1.8
   L-Cystine + H2O <-> Thiocysteine + NH3 + Pyruvate  (cytosol)
   Genes: efc:EFAU004_02223 or efc:EFAU004_00463 or tta:Theth_1508

2. Beta-cystathionase (rxn30634_c), EC 4.4.1.8
   (2R)-2-azaniumyl-4-{[(2R)-2-azaniumyl-2-carboxylatoethyl]sulfanyl}butanoate + H2O -> Homocysteine + NH3 + Pyruvate  (cytosol)
   Genes: efc:EFAU004_02223 or efc:EFAU004_00463 or tta:Theth_1508

3. 5-Methyltetrahydrofolate:L-homocysteine S-methyltransferase (rxn35345_c), EC 2.1.1.13
   5-Methyltetrahydrofolate + Homocysteine <-> L-Methionine + Tetrahydrofolate  (cytosol)
   Genes: daa:AKL17_2636

4. L-methionine:oxidized-thioredoxin S-oxidoreductase (rxn06077_c), EC 1.8.4.13, 1.8.4.14
   L-Methionine + H2O + trdox <-> L-Methionine S-oxide + trdrd  (cytosol)
   Genes: efc:EFAU004_01800

5. L-Methionine methanethiol-lyase (deaminating) (rxn30731_c), EC 4.4.1.11
   H2O + L-Methionine -> 2-Oxobutyrate + MTTL + NH3  (cytosol)
   Genes: cbi:CLJ_B0032

6. 2-keto-4-methylthiobutyrate transamination (rxn32249_c), EC 2.6.1.5, 2.6.1.57
   4-methylthio 2-oxobutyrate + L-Glutamate <-> 2-Oxoglutarate + L-Methionine  (cytosol)
   Genes: mdv:C5Q96_00430

7. L-Cysteate:2-oxoglutarate aminotransferase (rxn33740_c), EC 2.6.1.1
   2-Oxoglutarate + L-Cysteate <-> 3-Sulfopyruvate + L-Glutamate  (cytosol)
   Genes: thq:T2812B_07765

8. 3-Sulfino-L-Alanine:2-Oxoglutarate Aminotransferase (rxn33295_c), EC 2.6.1.1
   2-Oxoglutarate + 3-Sulfinoalanine <-> 3-Sulfinopyruvate + L-Glutamate  (cytosol)
   Genes: thq:T2812B_07765

9. CGT (rxn34671_c), EC 2.6.1.1, 2.6.1.3
   L-Glutamate + Mercaptopyruvate <-> 2-Oxoglutarate + L-Cysteine  (cytosol)
   Genes: thq:T2812B_07765

10. L-Cysteine Hydrogen-Sulfide-Lyase (Deaminating; Pyruvate-Forming) (rxn33352_c), EC 4.1.99.1, 4.4.1.1, 4.4.1.28
   H2O + L-Cysteine -> NH3 + Pyruvate + H+ + H2S  (cytosol)
   Genes: efc:EFAU004_02223 or efc:EFAU004_00463 or tta:Theth_1508

11. Cysteine Synthase (rxn32343_c), EC 2.5.1.47, 2.5.1.65
   H2S + O-Acetyl-L-serine -> Acetate + L-Cysteine  (cytosol)
   Genes: efc:EFAU004_01006 or pfla:Pflav_073950 or efc:EFAU004_00464

12. O-Acetyl-L-Homoserine:Hydrogen Sulfide S-(3-Amino-3-Carboxypropyl)Transferase (rxn35281_c), EC 2.5.1.49, 4.2.99.10
   O-Acetyl-L-homoserine + H2S -> Acetate + Homocysteine  (cytosol)
   Genes: mgy:MGMSRv2__0393

13. 5-Methyltetrahydropteroyltriglutamate---Homocysteine S-Methyltransferase (rxn35284_c), EC 2.1.1.14
   Homocysteine + 5-Methyltetrahydropteroyltri-L-glutamate -> L-Methionine + Tetrahydropteroyltri-L-glutamate  (cytosol)
   Genes: eft:M395_05975 or efc:EFAU004_00689

14. Methionine Adenosyltransferase (rxn28979_c), EC 2.5.1.6
   H2O + ATP + L-Methionine -> Phosphate + PPi + S-Adenosyl-L-methionine + H+  (cytosol)
   Genes: efc:EFAU004_02593

15. DNA (cytosine-5-)-methyltransferase (rxn35283_c), EC 2.1.1.37
   DNA cytosine + S-Adenosyl-L-methionine <-> DNA 5-methylcytosine + S-Adenosyl-homocysteine + H+  (cytosol)
   Genes: efau:EFAU085_02797 or ank:AnaeK_3948 or foh:FORMA_13150 or rto:RTO_14860 or efc:EFAU004_01862

16. S-Adenosyl-L-homocysteine homocysteinylribohydrolase (rxn00143_c), EC 3.2.2.9
   H2O + S-Adenosyl-homocysteine <-> S-Ribosylhomocysteine + Adenine  (cytosol)
   Genes: efc:EFAU004_00532

17. 5'-methylthioadenosine nucleosidase (rxn30734_c), EC 3.2.2.16, 3.2.2.9
   5-Methylthioadenosine + H2O <-> 5-Methylthio-D-ribose + Adenine  (cytosol)
   Genes: efc:EFAU004_00532

18. S-(5-deoxy-D-ribos-5-yl)-L-homocysteine homocysteine-lyase[(4S)-4,5-dihydroxypentan-2,3-dione-forming] (rxn14169_c), EC 4.4.1.21
   S-Ribosylhomocysteine -> N-(3-Oxododecanoyl)homoserine lactone + Homocysteine  (cytosol)
   Genes: efc:EFAU004_00462

19. D-Cysteine Desulfhydrase (rxn32748_c), EC 4.4.1.15
   D-Cysteine + H2O -> NH3 + Pyruvate + H+ + H2S  (cytosol)
   Genes: rto:RTO_27220

20. 3-Mercaptolactate:NAD+ oxidoreductase (rxn02228_c), EC 1.1.1.27
   3-Mercaptolactate + NAD <-> Mercaptopyruvate + NADH + H+  (cytosol)
   Genes: efc:EFAU004_00945 or efc:EFAU004_02608

21. Serine Acetyltransferase (rxn27109_c), EC 2.3.1.30
   Acetyl-CoA + L-Serine <-> CoA + O-Acetyl-L-serine  (cytosol)
   Genes: efc:EFAU004_02656 or tdn:Suden_1133

22. L-Serine hydro-lyase (deaminating) (rxn00426_c), EC 4.3.1.17
   L-Serine <-> Dehydroalanine + H2O  (cytosol)
   Genes: efc:EFAU004_02453 or efc:EFAU004_02454

23. Homoserine O-Succinyltransferase (rxn33981_c), EC 2.3.1.46
   L-Homoserine + Succinyl-CoA -> O-Succinyl-L-homoserine + CoA  (cytosol)
   Genes: mvn:Mevan_0172

24. Acetyl-CoA:L-homoserine O-acetyltransferase (rxn01303_c), EC 2.3.1.31
   Acetyl-CoA + L-Homoserine -> CoA + O-Acetyl-L-homoserine  (cytosol)
   Genes: mvn:Mevan_0172

Genes: efc:EFAU004_01006, pfla:Pflav_073950, efc:EFAU004_00464, efau:EFAU085_02797, ank:AnaeK_3948, foh:FORMA_13150, rto:RTO_14860, efc:EFAU004_01862, efc:EFAU004_01800, efc:EFAU004_02223, efc:EFAU004_00463, tta:Theth_1508, cbi:CLJ_B0032, efc:EFAU004_00532, rto:RTO_27220, daa:AKL17_2636, efc:EFAU004_00945, efc:EFAU004_02608, efc:EFAU004_00462, mgy:MGMSRv2__0393, mdv:C5Q96_00430, efc:EFAU004_02656, tdn:Suden_1133, eft:M395_05975, efc:EFAU004_00689, efc:EFAU004_02593, efc:EFAU004_02453, efc:EFAU004_02454, thq:T2812B_07765, mvn:Mevan_0172